Oxidative Phosphorylation in Escherichia coli (genome 562.58444)
Subsystem of BiGGr 562_58444, a genome-scale metabolic model of Escherichia coli (genome 562.58444). It holds 52 reactions and 105 genes.
The model file names no subsystems; reactions are grouped by the subsystem or pathway that their identifiers have in BiGG, VMH, KEGG or MetaCyc, so a group may be only a fragment of its pathway.

1. glycerol-3-phosphate dehydrogenase (ubiquinone-8)
   sn-glycerol 3-phosphate(2-) + ubiquinone-8 -> glycerone phosphate(2-) + ubiquinol-8  (cytosol)
   Genes: (OFLCJFEN_01581 and OFLCJFEN_01582 and OFLCJFEN_01583) or OFLCJFEN_00300

2. gamma-butyrobetainyl-CoA: carnitine CoA transferase, EC 2.8.3.21
   gamma-butyrobetainyl-CoA(3-) + (R)-carnitine <-> (R)-carnitinyl-CoA(3-) + 4-(trimethylammonio)butanoate  (cytosol)
   Genes: OFLCJFEN_04110

3. crotonobetainyl-CoA: carnitine CoA transferase, EC 2.8.3.21
   (R)-carnitine + (E)-4-(trimethylammonio)but-2-enoyl-CoA(3-) <-> (R)-carnitinyl-CoA(3-) + (E)-4-(trimethylammonio)but-2-enoate  (cytosol)
   Genes: OFLCJFEN_04110

4. Carnityl-CoA dehydratse, EC 4.2.1.149
   (R)-carnitinyl-CoA(3-) <-> (E)-4-(trimethylammonio)but-2-enoyl-CoA(3-) + water  (cytosol)
   Genes: OFLCJFEN_04112

5. carnitine-CoA racemase, EC 5.1.1
   (R)-carnitinyl-CoA(3-) <-> (S)-carnitinyl-CoA(3-)  (cytosol)
   Genes: OFLCJFEN_04112

6. Crotonobetaine-CoA Ligase
   ATP(4-) + coenzyme A(4-) + (E)-4-(trimethylammonio)but-2-enoate -> ADP(3-) + (E)-4-(trimethylammonio)but-2-enoyl-CoA(3-) + hydrogenphosphate  (cytosol)
   Genes: OFLCJFEN_04111

7. ATP synthase (four protons for one ATP) (periplasm), EC 3.6.3.14
   ADP(3-) [cytosol] + 4 hydron [periplasm] + hydrogenphosphate [cytosol] <-> ATP(4-) [cytosol] + water [cytosol] + 3 hydron [cytosol]
   Genes: (OFLCJFEN_05048 and (OFLCJFEN_05056 and OFLCJFEN_05054 and OFLCJFEN_05052 and OFLCJFEN_05053 and OFLCJFEN_05055) and (OFLCJFEN_05049 and OFLCJFEN_05051 and OFLCJFEN_05050)) or ((OFLCJFEN_05056 and OFLCJFEN_05054 and OFLCJFEN_05052 and OFLCJFEN_05053 and OFLCJFEN_05055) and (OFLCJFEN_05049 and OFLCJFEN_05051 and OFLCJFEN_05050))

8. polyphosphate kinase
   ATP(4-) + diphosphate(3-) -> ADP(3-) + triphosphate(4-)  (cytosol)
   Genes: OFLCJFEN_01355

9. polyphosphate kinase
   ATP(4-) + hydrogenphosphate -> ADP(3-) + diphosphate(3-)  (cytosol)
   Genes: OFLCJFEN_01355

10. D-Carnitine-CoA Ligase
   ATP(4-) + coenzyme A(4-) + (S)-carnitine -> ADP(3-) + (S)-carnitinyl-CoA(3-) + hydrogenphosphate  (cytosol)
   Genes: OFLCJFEN_04111

11. Carnitine-CoA Ligase
   ATP(4-) + coenzyme A(4-) + (R)-carnitine -> ADP(3-) + (R)-carnitinyl-CoA(3-) + hydrogenphosphate  (cytosol)
   Genes: OFLCJFEN_04109

12. NADH dehydrogenase (demethylmenaquinone-8 & 0 protons)
   2-demethylmenaquinone-8 + hydron + NADH(2-) -> 2-demethylmenaquinol-8 + NAD(1-)  (cytosol)
   Genes: OFLCJFEN_02975 or OFLCJFEN_03072 or OFLCJFEN_04102 or OFLCJFEN_05074

13. Trimethylamine N-oxide reductase (demethylmenaquinol 8)
   2-demethylmenaquinol-8 + hydron + trimethylamine N-oxide -> 2-demethylmenaquinone-8 + water + trimethylammonium  (cytosol)
   Genes: OFLCJFEN_03216 and OFLCJFEN_03215 and OFLCJFEN_03217

14. glycerol-3-phosphate dehydrogenase (demethylmenaquinone-8), EC 1.1.99.5
   2-demethylmenaquinone-8 + sn-glycerol 3-phosphate(2-) -> 2-demethylmenaquinol-8 + glycerone phosphate(2-)  (cytosol)
   Genes: OFLCJFEN_01581 and OFLCJFEN_01582 and OFLCJFEN_01583

15. Dimethyl sulfoxide reductase (Demethylmenaquinol 8)
   2-demethylmenaquinol-8 + dimethyl sulfoxide -> 2-demethylmenaquinone-8 + dimethyl sulfide + water  (cytosol)
   Genes: OFLCJFEN_03216 and OFLCJFEN_03215 and OFLCJFEN_03217

16. NADPH Quinone Reductase (2-Demethylmenaquinone-8)
   2-demethylmenaquinone-8 + hydron + NADPH(4-) -> 2-demethylmenaquinol-8 + NADP(3-)  (cytosol)
   Genes: OFLCJFEN_00692

17. Trimethylamine N-oxide reductase (demethylmenaquinol 8) (periplasm)
   2-demethylmenaquinol-8 [cytosol] + hydron [periplasm] + trimethylamine N-oxide [periplasm] -> 2-demethylmenaquinone-8 [cytosol] + water [periplasm] + trimethylammonium [periplasm]
   Genes: (OFLCJFEN_03078 and OFLCJFEN_03079) or (OFLCJFEN_02122 and OFLCJFEN_02121)

18. Hydrogenase (Demethylmenaquinone-8: 2 protons) (periplasm), EC 1.18.99.1
   2-demethylmenaquinone-8 [cytosol] + dihydrogen [cytosol] + 2 hydron [cytosol] -> 2-demethylmenaquinol-8 [cytosol] + 2 hydron [periplasm]
   Genes: (OFLCJFEN_03094 and OFLCJFEN_03093 and OFLCJFEN_03095) or (OFLCJFEN_00729 and OFLCJFEN_00726 and OFLCJFEN_00727 and OFLCJFEN_00728)

19. Dimethyl sulfoxide reductase (Demethylmenaquinol 8) (periplasm)
   2-demethylmenaquinol-8 [cytosol] + dimethyl sulfoxide [periplasm] -> 2-demethylmenaquinone-8 [cytosol] + dimethyl sulfide [periplasm] + water [periplasm]
   Genes: OFLCJFEN_02122 and OFLCJFEN_02121

20. NADH dehydrogenase (demethylmenaquinone-8 & 3 protons) (periplasm), EC 1.6.5.3
   2-demethylmenaquinone-8 [cytosol] + 4 hydron [cytosol] + NADH(2-) [cytosol] -> 2-demethylmenaquinol-8 [cytosol] + 3 hydron [periplasm] + NAD(1-) [cytosol]
   Genes: OFLCJFEN_01547 and OFLCJFEN_01549 and OFLCJFEN_01542 and OFLCJFEN_01544 and OFLCJFEN_01548 and OFLCJFEN_01538 and OFLCJFEN_01550 and OFLCJFEN_01539 and OFLCJFEN_01543 and OFLCJFEN_01545 and OFLCJFEN_01540 and OFLCJFEN_01546 and OFLCJFEN_01541

21. NAD(P) transhydrogenase (periplasm), EC 1.6.1.1
   2 hydron [periplasm] + NADH(2-) [cytosol] + NADP(3-) [cytosol] -> 2 hydron [cytosol] + NAD(1-) [cytosol] + NADPH(4-) [cytosol]
   Genes: OFLCJFEN_02460 and OFLCJFEN_02459

22. NADH dehydrogenase (menaquinone-8 & 0 protons)
   hydron + menaquinone-8 + NADH(2-) -> menaquinol-8 + NAD(1-)  (cytosol)
   Genes: OFLCJFEN_02975 or OFLCJFEN_05074 or OFLCJFEN_04102 or OFLCJFEN_03072

23. Dimethyl sulfoxide reductase (Menaquinol 8)
   dimethyl sulfoxide + menaquinol-8 -> dimethyl sulfide + water + menaquinone-8  (cytosol)
   Genes: (OFLCJFEN_02473 and OFLCJFEN_02472 and OFLCJFEN_02474 and OFLCJFEN_02476) or (OFLCJFEN_03216 and OFLCJFEN_03215 and OFLCJFEN_03217)

24. glycerol-3-phosphate dehydrogenase (menaquinone-8)
   sn-glycerol 3-phosphate(2-) + menaquinone-8 -> glycerone phosphate(2-) + menaquinol-8  (cytosol)
   Genes: OFLCJFEN_01581 and OFLCJFEN_01582 and OFLCJFEN_01583

25. Trimethylamine N-oxide reductase (menaquinol 8)
   hydron + menaquinol-8 + trimethylamine N-oxide -> water + menaquinone-8 + trimethylammonium  (cytosol)
   Genes: (OFLCJFEN_03216 and OFLCJFEN_03215 and OFLCJFEN_03217) or (OFLCJFEN_02473 and OFLCJFEN_02472 and OFLCJFEN_02474 and OFLCJFEN_02476)

26. Hydrogenase (menaquinone8: 2 protons) (periplasm)
   dihydrogen [cytosol] + 2 hydron [cytosol] + menaquinone-8 [cytosol] -> 2 hydron [periplasm] + menaquinol-8 [cytosol]
   Genes: (OFLCJFEN_03094 and OFLCJFEN_03093 and OFLCJFEN_03095) or (OFLCJFEN_00729 and OFLCJFEN_00726 and OFLCJFEN_00727 and OFLCJFEN_00728)

27. Trimethylamine N-oxide reductase (menaquinol 8) (periplasm)
   hydron [periplasm] + menaquinol-8 [cytosol] + trimethylamine N-oxide [periplasm] -> water [periplasm] + menaquinone-8 [cytosol] + trimethylammonium [periplasm]
   Genes: (OFLCJFEN_03078 and OFLCJFEN_03079) or (OFLCJFEN_02122 and OFLCJFEN_02121)

28. L-Lactate dehydrogenase (menaquinone), EC 1.1.2.3
   (S)-lactate + menaquinone-8 -> menaquinol-8 + pyruvate  (cytosol)
   Genes: (OFLCJFEN_03822 and OFLCJFEN_03820 and OFLCJFEN_03821) or OFLCJFEN_00104

29. Nitrate reductase (Menaquinol-8) (periplasm)
   2 hydron [cytosol] + menaquinol-8 [cytosol] + nitrate [cytosol] -> water [cytosol] + 2 hydron [periplasm] + menaquinone-8 [cytosol] + nitrite [cytosol]
   Genes: (OFLCJFEN_02540 and OFLCJFEN_02539 and OFLCJFEN_02541 and OFLCJFEN_02542) or (OFLCJFEN_02785 and OFLCJFEN_02782 and OFLCJFEN_02783 and OFLCJFEN_02784)

30. NADPH Quinone Reductase (Menaquinone-8)
   hydron + menaquinone-8 + NADPH(4-) -> menaquinol-8 + NADP(3-)  (cytosol)
   Genes: OFLCJFEN_00692

31. Dimethyl sulfoxide reductase (Menaquinol 8) (periplasm)
   dimethyl sulfoxide [periplasm] + menaquinol-8 [cytosol] -> dimethyl sulfide [periplasm] + water [periplasm] + menaquinone-8 [cytosol]
   Genes: OFLCJFEN_02122 and OFLCJFEN_02121

32. NADH dehydrogenase (menaquinone-8 & 3 protons) (periplasm), EC 1.6.5.3
   4 hydron [cytosol] + menaquinone-8 [cytosol] + NADH(2-) [cytosol] -> 3 hydron [periplasm] + menaquinol-8 [cytosol] + NAD(1-) [cytosol]
   Genes: OFLCJFEN_01547 and OFLCJFEN_01549 and OFLCJFEN_01542 and OFLCJFEN_01544 and OFLCJFEN_01548 and OFLCJFEN_01538 and OFLCJFEN_01550 and OFLCJFEN_01539 and OFLCJFEN_01543 and OFLCJFEN_01545 and OFLCJFEN_01540 and OFLCJFEN_01546 and OFLCJFEN_01541

33. cytochrome oxidase bd (menaquinol-8: 2 protons) (periplasm)
   2 hydron [cytosol] + menaquinol-8 [cytosol] + 0.5 dioxygen [cytosol] -> water [cytosol] + 2 hydron [periplasm] + menaquinone-8 [cytosol]
   Genes: OFLCJFEN_03089 and OFLCJFEN_03088

34. Formate Dehydrogenase (menaquinone-8) (periplasm)
   formate [periplasm] + 2 hydron [cytosol] + menaquinone-8 [cytosol] -> carbon dioxide [periplasm] + hydron [periplasm] + menaquinol-8 [cytosol]
   Genes: (OFLCJFEN_02536 and OFLCJFEN_02533 and OFLCJFEN_02534) or (OFLCJFEN_04876 and OFLCJFEN_04874 and OFLCJFEN_04877)

35. quinol monooxygenase (menaquinol 8)
   menaquinol-8 + 2 dioxygen -> 2 hydron + menaquinone-8 + 2 superoxide  (cytosol)
   Genes: OFLCJFEN_00691

36. Thioredoxin reductase (NADPH)
   Oxidized thioredoxin + hydron + NADPH(4-) -> Reduced thioredoxin + NADP(3-)  (cytosol)
   Genes: (OFLCJFEN_03276 and OFLCJFEN_05011) or (OFLCJFEN_01276 and OFLCJFEN_03276)

37. nitrite Reductase (NADH), EC 1.7.1.15, 1.7.1.4
   5 hydron + 3 NADH(2-) + nitrite -> 2 water + 3 NAD(1-) + ammonium  (cytosol)
   Genes: OFLCJFEN_00353 and OFLCJFEN_00354

38. NAD transhydrogenase, EC 1.6.1.1, 1.6.1.2, 1.6.1.3
   NAD(1-) + NADPH(4-) -> NADH(2-) + NADP(3-)  (cytosol)
   Genes: OFLCJFEN_04809

39. NADH dehydrogenase (ubiquinone-8 )
   hydron + NADH(2-) + ubiquinone-8 -> NAD(1-) + ubiquinol-8  (cytosol)
   Genes: OFLCJFEN_02975 or OFLCJFEN_04102 or OFLCJFEN_05074 or OFLCJFEN_03072

40. NADH dehydrogenase (ubiquinone-8 & 3 protons) (periplasm), EC 1.6.5.3
   4 hydron [cytosol] + NADH(2-) [cytosol] + ubiquinone-8 [cytosol] -> 3 hydron [periplasm] + NAD(1-) [cytosol] + ubiquinol-8 [cytosol]
   Genes: OFLCJFEN_00947

41. cytochrome oxidase bd (ubiquinol-8: 2 protons) (periplasm)
   2 hydron [cytosol] + 0.5 dioxygen [cytosol] + ubiquinol-8 [cytosol] -> water [cytosol] + 2 hydron [periplasm] + ubiquinone-8 [cytosol]
   Genes: (OFLCJFEN_03089 and OFLCJFEN_03088) or (OFLCJFEN_03428 and OFLCJFEN_03429 and OFLCJFEN_03427)

42. NADPH Quinone Reductase (Ubiquinone-8)
   hydron + NADPH(4-) + ubiquinone-8 -> NADP(3-) + ubiquinol-8  (cytosol)
   Genes: OFLCJFEN_00692

43. Nitrate reductase (Ubiquinol-8) (periplasm)
   2 hydron [cytosol] + nitrate [cytosol] + ubiquinol-8 [cytosol] -> water [cytosol] + 2 hydron [periplasm] + nitrite [cytosol] + ubiquinone-8 [cytosol]
   Genes: (OFLCJFEN_02540 and OFLCJFEN_02539 and OFLCJFEN_02541 and OFLCJFEN_02542) or (OFLCJFEN_02785 and OFLCJFEN_02782 and OFLCJFEN_02783 and OFLCJFEN_02784)

44. hydrogenase (ubiquinone-8: 2 protons) (periplasm)
   dihydrogen [cytosol] + 2 hydron [cytosol] + ubiquinone-8 [cytosol] -> 2 hydron [periplasm] + ubiquinol-8 [cytosol]
   Genes: (OFLCJFEN_03094 and OFLCJFEN_03093 and OFLCJFEN_03095) or (OFLCJFEN_00729 and OFLCJFEN_00726 and OFLCJFEN_00727 and OFLCJFEN_00728) or (OFLCJFEN_01118 and OFLCJFEN_01117 and OFLCJFEN_01116 and OFLCJFEN_01120 and OFLCJFEN_01119 and OFLCJFEN_01121)

45. cytochrome oxidase bo3 (ubiquinol-8: 4 protons) (periplasm)
   4 hydron [cytosol] + 0.5 dioxygen [cytosol] + ubiquinol-8 [cytosol] -> water [cytosol] + 4 hydron [periplasm] + ubiquinone-8 [cytosol]
   Genes: OFLCJFEN_03709 and OFLCJFEN_03710 and OFLCJFEN_03712 and OFLCJFEN_03711

46. formate dehydrogenase (quinone-8) (periplasm)
   formate [periplasm] + 2 hydron [cytosol] + ubiquinone-8 [cytosol] -> carbon dioxide [periplasm] + hydron [periplasm] + ubiquinol-8 [cytosol]
   Genes: (OFLCJFEN_04876 and OFLCJFEN_04874 and OFLCJFEN_04877) or (OFLCJFEN_02536 and OFLCJFEN_02533 and OFLCJFEN_02534)

47. pyruvate oxidase
   water + pyruvate + ubiquinone-8 -> acetate + carbon dioxide + ubiquinol-8  (cytosol)
   Genes: OFLCJFEN_03293

48. Glucose dehydrogenase (ubiquinone-8 as acceptor) (periplasm)
   D-glucopyranose [periplasm] + water [periplasm] + ubiquinone-8 [cytosol] -> D-gluconate [periplasm] + hydron [periplasm] + ubiquinol-8 [cytosol]
   Genes: OFLCJFEN_04018 or OFLCJFEN_03327

49. L-Lactate dehydrogenase (ubiquinone), EC 1.1.2.3
   (S)-lactate + ubiquinone-8 -> pyruvate + ubiquinol-8  (cytosol)
   Genes: (OFLCJFEN_03820 and OFLCJFEN_03822 and OFLCJFEN_03821) or OFLCJFEN_00104

50. D-lactate dehydrogenase
   (R)-lactate + ubiquinone-8 -> pyruvate + ubiquinol-8  (cytosol)
   Genes: OFLCJFEN_01704

51. quinol monooxygenase (Ubiquinol-8)
   2 dioxygen + ubiquinol-8 -> 2 hydron + 2 superoxide + ubiquinone-8  (cytosol)
   Genes: OFLCJFEN_00691

52. succinate dehydrogenase (irreversible)
   ubiquinone-8 + succinate(2-) -> fumarate(2-) + ubiquinol-8  (cytosol)
   Genes: OFLCJFEN_03441 and OFLCJFEN_03440 and OFLCJFEN_03439 and OFLCJFEN_03438

Genes: OFLCJFEN_01581, OFLCJFEN_01582, OFLCJFEN_01583, OFLCJFEN_00300, OFLCJFEN_03293, OFLCJFEN_02975, OFLCJFEN_03072, OFLCJFEN_04102, OFLCJFEN_05074, OFLCJFEN_02473, OFLCJFEN_02472, OFLCJFEN_02474, OFLCJFEN_02476, OFLCJFEN_03216, OFLCJFEN_03215, OFLCJFEN_03217, OFLCJFEN_04110, OFLCJFEN_04112, OFLCJFEN_03276, OFLCJFEN_05011, OFLCJFEN_01276, OFLCJFEN_04809, OFLCJFEN_00353, OFLCJFEN_00354, OFLCJFEN_02540, OFLCJFEN_02539, OFLCJFEN_02541, OFLCJFEN_02542, OFLCJFEN_02785, OFLCJFEN_02782, OFLCJFEN_02783, OFLCJFEN_02784, OFLCJFEN_02460, OFLCJFEN_02459, OFLCJFEN_03078, OFLCJFEN_03079, OFLCJFEN_02122, OFLCJFEN_02121, OFLCJFEN_05048, OFLCJFEN_05056, OFLCJFEN_05054, OFLCJFEN_05052, OFLCJFEN_05053, OFLCJFEN_05055, OFLCJFEN_05049, OFLCJFEN_05051, OFLCJFEN_05050, OFLCJFEN_04018, OFLCJFEN_03327, OFLCJFEN_03094, OFLCJFEN_03093, OFLCJFEN_03095, OFLCJFEN_00729, OFLCJFEN_00726, OFLCJFEN_00727, OFLCJFEN_00728, OFLCJFEN_03089, OFLCJFEN_03088, OFLCJFEN_03428, OFLCJFEN_03429, OFLCJFEN_03427, OFLCJFEN_03822, OFLCJFEN_03820, OFLCJFEN_03821, OFLCJFEN_00104, OFLCJFEN_00692, OFLCJFEN_01355, OFLCJFEN_01704, OFLCJFEN_00691, OFLCJFEN_01118, OFLCJFEN_01117, OFLCJFEN_01116, OFLCJFEN_01120, OFLCJFEN_01119, OFLCJFEN_01121, OFLCJFEN_03709, OFLCJFEN_03710, OFLCJFEN_03712, OFLCJFEN_03711, OFLCJFEN_03441, OFLCJFEN_03440, OFLCJFEN_03439, OFLCJFEN_03438, OFLCJFEN_00947, OFLCJFEN_01547, OFLCJFEN_01549, OFLCJFEN_01542, OFLCJFEN_01544, OFLCJFEN_01548, OFLCJFEN_01538, OFLCJFEN_01550, OFLCJFEN_01539, OFLCJFEN_01543, OFLCJFEN_01545, OFLCJFEN_01540, OFLCJFEN_01546, OFLCJFEN_01541, OFLCJFEN_04111, OFLCJFEN_04109, OFLCJFEN_04876, OFLCJFEN_04874, OFLCJFEN_04877, OFLCJFEN_02536, OFLCJFEN_02533, OFLCJFEN_02534